Oxidative phosphorylation - Geobacter sp. 60473
KEGG pathway gec00190
Organism: Geobacter sp. 60473 (Prokaryotes > Bacteria > Thermodesulfobacteriota > Geobacter)
Projected from a reference pathway through KEGG orthologs, so not all of it need apply to this organism.
Only part of this genome's gene assignments is listed here.
Class: Metabolism > Energy metabolism

Reactions:
- Ubiquinone + NADH + H+ => Ubiquinol + NAD+. Ubiquinone + NADH + H+ + 4 H+ <=> Ubiquinol + NAD+ + 4 H+ (R11945, EC 7.1.1.2). Catalysed by NADH-quinone oxidoreductase subunit A: ndhC (GEO60473_28840); NADH-quinone oxidoreductase subunit B: GEO60473_32060; NADH-quinone oxidoreductase subunit D: nuoD (GEO60473_32080); NADH-quinone oxidoreductase subunit F: nuoF_1 (GEO60473_28800), nuoF_2 (GEO60473_32100); NADH-quinone oxidoreductase subunit G: GEO60473_32110; NADH-quinone oxidoreductase subunit H: nuoH_1 (GEO60473_28750), nuoH_2 (GEO60473_32120); NADH-quinone oxidoreductase subunit I: nuoI_1 (GEO60473_28730), nuoI_2 (GEO60473_32130); NADH-quinone oxidoreductase subunit J: GEO60473_32140; NADH-quinone oxidoreductase subunit K: nuoK_1 (GEO60473_28710), nuoK_2 (GEO60473_32150); NADH-quinone oxidoreductase subunit L: nuoL_1 (GEO60473_28700), nuoL_2 (GEO60473_32160); NADH-quinone oxidoreductase subunit M: GEO60473_28690; NADH-quinone oxidoreductase subunit N: GEO60473_32180; NADH-quinone oxidoreductase subunit B/C/D: GEO60473_28830.

Other genes on the map:
- cydB (GEO60473_10750): cytochrome bd ubiquinol oxidase subunit II [K00426; EC 7.1.1.7]
- ppk1 (GEO60473_27610): polyphosphate kinase [K00937; EC 2.7.4.1]
- atpE (GEO60473_32000): F-type H+-transporting ATPase subunit c [K02110]
- atpA (GEO60473_29920): F-type H+/Na+-transporting ATPase subunit alpha [K02111; EC 7.1.2.2, 7.2.2.1]
- atpD (GEO60473_29940): F-type H+/Na+-transporting ATPase subunit beta [K02112; EC 7.1.2.2, 7.2.2.1]
- atpH (GEO60473_29910): F-type H+-transporting ATPase subunit delta [K02113]
- GEO60473_29950: F0F1 ATP synthase subunit epsilon [K02114]
- atpG (GEO60473_29930): F-type H+-transporting ATPase subunit gamma [K02115]
- GEO60473_03780: ATP synthase subunit B [K02118]
- ctaD (GEO60473_30990): cytochrome c oxidase subunit I [K02274; EC 7.1.1.9]
- coxB (GEO60473_31020): cytochrome c oxidase subunit II [K02275; EC 7.1.1.9]
- GEO60473_31010: cytochrome C oxidase subunit IV family protein [K02277; EC 7.1.1.9]

Modules complete in this genome:
- NADH:quinone oxidoreductase, prokaryotes (M00144)
- Cytochrome c oxidase, prokaryotes (M00155)
- F-type ATPase, prokaryotes and chloroplasts (M00157)
